PEP-dependent transporter in an organism or community that the file does not name
Subsystem of SRR9274971.asm1 (Gibbons-Lab/2021_microbiome_course_data), a genome-scale metabolic model of an organism or community that the file does not name. It holds 5 reactions and 15 genes.
The model file names no subsystems; reactions are grouped by the subsystem or pathway that their identifiers have in BiGG, VMH, KEGG or MetaCyc, so a group may be only a fragment of its pathway.

reaction | equation | compartment | EC | gene rule | PMID
CELLBpts_2 | Cellobiose [extracellular space] + 2 H+ [cytosol] + Phosphoenolpyruvate [cytosol] → Cellobiose 6 phosphate C12H21O14P [cytosol] + Pyruvate [cytosol] | several | - | k141_783_14 or (k141_783_13 and k141_783_14) or (k141_518_5 and k141_518_7 and k141_783_14) or (k141_518_6 and k141_518_7 and k141_783_15) | -
DACHpts | Diacetylchitobiose [extracellular space] + Phosphoenolpyruvate [cytosol] → Diacetylchitobiose-6-phosphate [cytosol] + Pyruvate [cytosol] | several | - | k141_518_5 and k141_518_6 and k141_783_13 | -
GLCADpts | Alpha D-glucose [extracellular space] + Phosphoenolpyruvate [cytosol] → Alpha-D-glucose 6 phosphate [cytosol] + Pyruvate [cytosol] | several | - | k141_346_2 or k141_510_3 or (k141_477_6 and k141_577_2) or (k141_510_3 and k141_577_2) | -
D-sorbitol transport via PEP:Pyr PTS | Phosphoenolpyruvate [cytosol] + D-Sorbitol [extracellular space] → Pyruvate [cytosol] + D-Sorbitol 6-phosphate [cytosol] | several | - | k141_577_1 or (k141_432_7 and k141_432_8) or (k141_432_6 and k141_432_7 and k141_432_8) | -
TGTpts | Phosphoenolpyruvate [cytosol] + Tagatose [extracellular space] → Pyruvate [cytosol] + D-Tagatose 6-phosphate [cytosol] | several | - | k141_328_2 | -

Genes: k141_783_14, k141_783_13, k141_518_5, k141_518_7, k141_518_6, k141_783_15, k141_346_2, k141_510_3, k141_477_6, k141_577_2, k141_577_1, k141_432_7, k141_432_8, k141_432_6, k141_328_2